One subsystem of KBase model GCF_002075285.2, a genome-scale metabolic model of Halomicronema hongdechloris C2206: 20 reactions and 25 genes.
The model file names no subsystems; reactions are grouped by the subsystem or pathway that their identifiers have in BiGG, VMH, KEGG or MetaCyc, so a group may be only a fragment of its pathway.

- NAD + L-Lactate <-> NADH + Pyruvate + H+ in the cytosol. (S)-Lactate:NAD+ oxidoreductase (EC 1.1.1.27), encoded by XM38_RS18315.
- ATP + Pyruvate <-> ADP + Phosphoenolpyruvate + H+ in the cytosol. ATP:pyruvate 2-O-phosphotransferase (EC 2.7.1.40), encoded by XM38_RS14430 and XM38_RS05075.
- 2-Phospho-D-glycerate <-> H2O + Phosphoenolpyruvate in the cytosol. 2-phospho-D-glycerate hydro-lyase (phosphoenolpyruvate-forming) (EC 4.2.1.11), encoded by XM38_RS11775.
- Pyruvate + TPP + H+ -> CO2 + 2-Hydroxyethyl-ThPP in the cytosol. pyruvate:thiamin diphosphate acetaldehydetransferase (decarboxylating) (EC 1.2.4.1, 2.2.1.6, 4.1.1.1), encoded by (XM38_RS05490 and XM38_RS18510) or (XM38_RS15955 and XM38_RS15960).
- Lipoamide + 2-Hydroxyethyl-ThPP <-> TPP + S-Acetyldihydrolipoamide in the cytosol. 2-(alpha-Hydroxyethyl)thiamine diphosphate:lipoamide (EC 1.2.4.1), encoded by XM38_RS15955 and XM38_RS15960.
- Acetyl-CoA + Dihydrolipoamide <-> CoA + S-Acetyldihydrolipoamide in the cytosol. acetyl-CoA:enzyme N6-(dihydrolipoyl)lysine S-acetyltransferase (EC 2.3.1.12), encoded by XM38_RS02660.
- ADPglucose + glycogen(n-1) <-> ADP + Glycogen in the cytosol. glycogen synthase (ADPGlc) (EC 2.4.1.21), encoded by XM38_RS20340.
- ATP + beta-D-Glucose <-> ADP + H+ + beta-D-Glucose 6-phosphate in the cytosol. ATP:beta-D-glucose 6-phosphotransferase (EC 2.7.1.1, 2.7.1.2), encoded by XM38_RS03710.
- beta-D-Glucose 6-phosphate <-> D-fructose-6-phosphate in the cytosol. beta-D-Glucose 6-phosphate ketol-isomerase (EC 5.3.1.9), encoded by XM38_RS05460.
- D-glucose-6-phosphate <-> beta-D-Glucose 6-phosphate in the cytosol. alpha-D-Glucose 6-phosphate ketol-isomerase (EC 5.1.3.15, 5.3.1.9), encoded by XM38_RS05460.
- 2-Phospho-D-glycerate <-> 3-Phosphoglycerate in the cytosol. 2-Phospho-D-glycerate 2,3-phosphomutase (EC 5.4.2.1, 5.4.2.11, 5.4.2.12), encoded by (XM38_RS08005 and XM38_RS08165 and XM38_RS19775) or XM38_RS17830.
- ATP + 3-Phosphoglycerate <-> ADP + 1,3-Bisphospho-D-glycerate in the cytosol. ATP:3-phospho-D-glycerate 1-phosphotransferase (EC 2.7.2.3), encoded by XM38_RS02915.
- NAD + Phosphate + Glyceraldehyde3-phosphate <-> NADH + H+ + 1,3-Bisphospho-D-glycerate in the cytosol. D-Glyceraldehyde-3-phosphate:NAD+ oxidoreductase(phosphorylating) (EC 1.2.1.12, 1.2.1.59), encoded by XM38_RS21685.
- H2O + 1,3-Bisphospho-D-glycerate -> Phosphate + H+ + 3-Phosphoglycerate in the cytosol. 3-Phospho-D-glyceroyl phosphate phosphohydrolase (EC 3.6.1.7), encoded by XM38_RS24165.
- NADPH + H+ + 1,3-Bisphospho-D-glycerate -> NADP + Phosphate + Glyceraldehyde3-phosphate in the cytosol. D-Glyceraldehyde-3-phosphate:NADP+ oxidoreductase(phosphorylating) (EC 1.2.1.13, 1.2.1.59), encoded by XM38_RS18235.
- Glyceraldehyde3-phosphate <-> Glycerone-phosphate in the cytosol. D-glyceraldehyde-3-phosphate aldose-ketose-isomerase (EC 5.3.1.1), encoded by XM38_RS00635.
- NAD + Ethanol <-> NADH + H+ + Acetaldehyde in the cytosol. Ethanol:NAD+ oxidoreductase (EC 1.1.1.1, 1.1.1.71), encoded by XM38_RS04265 and XM38_RS20025.
- H2O + NAD + Acetaldehyde -> NADH + Acetate + 2 H+ in the cytosol. Acetaldehyde:NAD+ oxidoreductase (EC 1.2.1.3, 1.2.1.5), encoded by XM38_RS16510.
- ATP + CoA + Acetate -> PPi + AMP + Acetyl-CoA + H+ in the cytosol. Acetate:CoA ligase (AMP-forming) (EC 6.2.1.1), no gene assigned.
- Glucose-1-phosphate <-> D-glucose-6-phosphate in the cytosol. alpha-D-Glucose 1-phosphate 1,6-phosphomutase (EC 5.4.2.2, 5.4.2.5), encoded by XM38_RS10225.

Subsystem: Glycolysis / Gluconeogenesis